AGORA2 Escherichia coli 97 0264: ROS detoxification
Organism: Escherichia coli 97 0264
3 reactions and 9 genes.

- 2 H+ + 2 superoxide -> Hydrogen peroxide + O2 in the cytosol. Superoxide Dismutase (EC 1.15.1.1), encoded by EC970264_RS14375 or (EC970264_RS05390 or WP_000007283.1) or EC970264_RS05440 or WP_001297064.1 or WP_001296937.1.
- Hydrogen peroxide + Reduced thioredoxin -> 2 H2O + Oxidized thioredoxin in the cytosol. hydrogen peroxide reductase (thioredoxin) (EC 1.11.1.7), encoded by EC970264_RS15080.
- 2 Hydrogen peroxide -> 2 H2O + O2 in the cytosol. Hydrogen-Peroxide:Hydrogen-Peroxide Oxidoreductase Ec:1.11.1.6, encoded by (EC970264_RS14170 or EC970264_RS04980) or (EC970264_RS14170 or EC970264_RS04980).